Metabolic pathways - Paenibacillus peoriae (part 7 of 8)
KEGG pathway ppeo01100
Organism: Paenibacillus peoriae (Prokaryotes > Bacteria > Bacilli > Paenibacillus)
Genes are placed on KEGG's reference pathway by orthology. The organism may not use every step.

Further reactions
* UDP-N-acetylmuramoyl-L-alanyl-gamma-D-glutamyl-meso-2,6-diaminopimelate <=> UDP-N-acetylmuramoyl-L-alanyl-D-glutamyl-6-carboxy-L-lysyl-D-alanyl-D-alanine. ATP + UDP-N-acetylmuramoyl-L-alanyl-gamma-D-glutamyl-meso-2,6-diaminopimelate + D-Alanyl-D-alanine <=> ADP + Orthophosphate + UDP-N-acetylmuramoyl-L-alanyl-D-glutamyl-6-carboxy-L-lysyl-D-alanyl-D-alanine (R04617, EC 6.3.2.10). Catalysed by UDP-N-acetylmuramoyl-tripeptide--D-alanyl-D-alanine ligase: ABE82_16730.
* UDP-N-acetylmuramoyl-L-alanyl-D-glutamyl-6-carboxy-L-lysyl-D-alanyl-D-alanine <=> Undecaprenyl-diphospho-N-acetylmuramoyl-L-alanyl-D-glutamyl-meso-2,6-diaminopimeloyl-D-alanyl-D-alanine. UDP-N-acetylmuramoyl-L-alanyl-D-glutamyl-6-carboxy-L-lysyl-D-alanyl-D-alanine + di-trans,poly-cis-Undecaprenyl phosphate <=> UMP + Undecaprenyl-diphospho-N-acetylmuramoyl-L-alanyl-D-glutamyl-meso-2,6-diaminopimeloyl-D-alanyl-D-alanine (R05630, EC 2.7.8.13). Catalysed by phospho-N-acetylmuramoyl-pentapeptide-transferase: ABE82_16725.
* Undecaprenyl-diphospho-N-acetylmuramoyl-L-alanyl-D-glutamyl-meso-2,6-diaminopimeloyl-D-alanyl-D-alanine <=> Undecaprenyl-diphospho-N-acetylmuramoyl-(N-acetylglucosamine)-L-alanyl-D-glutamyl-meso-2,6-diaminopimeloyl-D-alanyl-D-alanine. Undecaprenyl-diphospho-N-acetylmuramoyl-L-alanyl-D-glutamyl-meso-2,6-diaminopimeloyl-D-alanyl-D-alanine + UDP-N-acetyl-alpha-D-glucosamine <=> Undecaprenyl-diphospho-N-acetylmuramoyl-(N-acetylglucosamine)-L-alanyl-D-glutamyl-meso-2,6-diaminopimeloyl-D-alanyl-D-alanine + UDP (R05032, EC 2.4.1.227). Catalysed by UDP-N-acetylglucosamine--N-acetylmuramyl-(pentapeptide) pyrophosphoryl-undecaprenol N-acetylglucosamine transferase: ABE82_02590, ABE82_16710.
* Sucrose <=> D-Glucose + D-Fructose. Sucrose + H2O <=> D-Fructose + D-Glucose (R00801, EC 3.2.1.10, 3.2.1.26). Catalysed by oligo-1,6-glucosidase: ABE82_02235; beta-fructofuranosidase: ABE82_01470, ABE82_05595, ABE82_21995.
* D-Glucose <=> Sucrose. D-Glucose + Levan <=> Sucrose + Levan (R05140, EC 2.4.1.10). Catalysed by levansucrase: ABE82_03540.
* alpha,alpha'-Trehalose 6-phosphate <=> D-Glucose. H2O + alpha,alpha'-Trehalose 6-phosphate <=> D-Glucose + D-Glucose 6-phosphate (R00837, EC 3.2.1.93). Catalysed by trehalose-6-phosphate hydrolase: ABE82_03130.
* Cellulose <=> Cellobiose. Cellulose + H2O <=> Cellulose + Cellobiose (R02886, EC 3.2.1.91). Catalysed by cellulose 1,4-beta-cellobiosidase: ABE82_05230.
* Cellobiose <=> D-Glucose. Cellobiose + H2O <=> 2 D-Glucose (R00306, EC 3.2.1.21). Catalysed by beta-glucosidase: ABE82_01600, ABE82_04580, ABE82_05590, ABE82_17805, ABE82_24010; beta-glucosidase: ABE82_19505, ABE82_21480.
* Cellobiose <=> D-Glucose 1-phosphate. Cellobiose + Orthophosphate <=> D-Glucose 1-phosphate + D-Glucose (R00952, EC 2.4.1.20). Catalysed by cellobiose phosphorylase: ABE82_12070.
* Cellulose <=> Cellodextrin. Cellulose + H2O <=> Cellulose + Cellodextrin (R11307, EC 3.2.1.4). Catalysed by endoglucanase: ABE82_18415, ABE82_18615, ABE82_25675.
* Cellodextrin <=> Cellobiose. Cellodextrin + (n-2) H2O <=> (n-2) D-Glucose + Cellobiose (R02887, EC 3.2.1.21). Catalysed by beta-glucosidase: ABE82_01600, ABE82_04580, ABE82_05590, ABE82_17805, ABE82_24010; beta-glucosidase: ABE82_19505, ABE82_21480.
* Cellodextrin <=> Cellobiose (R11308, EC 3.2.1.4, 3.2.1.91). Catalysed by endoglucanase: ABE82_18415, ABE82_18615, ABE82_25675; cellulose 1,4-beta-cellobiosidase: ABE82_05230.
* beta-D-Glucoside <=> D-Glucose. beta-D-Glucoside + H2O <=> D-Glucose + ROH (R03527, EC 3.2.1.21). Catalysed by beta-glucosidase: ABE82_01600, ABE82_04580, ABE82_05590, ABE82_17805, ABE82_24010; beta-glucosidase: ABE82_19505, ABE82_21480.
* D-Glucuronolactone <=> D-Glucarate. D-Glucuronolactone + NAD+ + 2 H2O <=> D-Glucarate + NADH + H+ (R02957, EC 1.2.1.3). Catalysed by aldehyde dehydrogenase (NAD+): ABE82_00400.
* 2,5-Dioxopentanoate <=> 2-Oxoglutarate. 2,5-Dioxopentanoate + NAD+ + H2O <=> 2-Oxoglutarate + NADH + H+ (R11768, EC 1.2.1.-). Catalysed by alpha-ketoglutaric semialdehyde dehydrogenase: ABE82_05055.
* L-Xylulose <=> L-Xylulose 1-phosphate. ATP + L-Xylulose <=> ADP + L-Xylulose 1-phosphate (R01902, EC 2.7.1.5). Catalysed by rhamnulokinase: ABE82_11425, ABE82_25030.
* L-Xylulose 1-phosphate <=> Glycolaldehyde. L-Xylulose 1-phosphate <=> Glycerone phosphate + Glycolaldehyde (R01785, EC 4.1.2.19). Catalysed by rhamnulose-1-phosphate aldolase: ABE82_25040.
* L-Arabinose <=> L-Ribulose (R01761, EC 5.3.1.4). Catalysed by L-arabinose isomerase: ABE82_25515.
* O-Succinyl-L-homoserine <=> 2-Oxobutanoate. O-Succinyl-L-homoserine + H2O <=> 2-Oxobutanoate + Succinate + Ammonia (R00999, EC 2.5.1.48). Catalysed by cystathionine gamma-synthase: ABE82_07705.
* O-Succinyl-L-homoserine <=> L-Homocysteine. O-Succinyl-L-homoserine + Hydrogen sulfide <=> L-Homocysteine + Succinate (R01288, EC 2.5.1.48). Catalysed by cystathionine gamma-synthase: ABE82_07705.
* Indole-3-acetaldehyde <=> Indole-3-acetate. Indole-3-acetaldehyde + NAD+ + H2O <=> Indole-3-acetate + NADH + H+ (R02678, EC 1.2.1.3). Catalysed by aldehyde dehydrogenase (NAD+): ABE82_00400.
* (Indol-3-yl)acetamide <=> Indole-3-acetate. (Indol-3-yl)acetamide + H2O <=> Indole-3-acetate + Ammonia (R03096, EC 3.5.1.4). Catalysed by amidase: ABE82_13195.
* Formylanthranilate <=> Anthranilate. Formylanthranilate + H2O <=> Formate + Anthranilate (R00988, EC 3.5.1.9). Catalysed by arylformamidase: ABE82_12470.
* 3-Hydroxyanthranilate <=> Cinnavalininate. 2 3-Hydroxyanthranilate + 4 Oxygen <=> Cinnavalininate + 2 Superoxide + 2 Hydrogen peroxide + 2 H+ (R02670, EC 1.11.1.6). Catalysed by catalase: ABE82_13415.
* Nicotinate D-ribonucleotide <=> Nicotinate. Nicotinate D-ribonucleotide + Diphosphate + ADP + Orthophosphate <=> Nicotinate + 5-Phospho-alpha-D-ribose 1-diphosphate + ATP + H2O + H+ (R01724, EC 6.3.4.21). Catalysed by nicotinate phosphoribosyltransferase: ABE82_10580.
* Nicotinate D-ribonucleotide <=> Deamino-NAD+. Deamino-NAD+ + H2O <=> AMP + Nicotinate D-ribonucleotide (R03004, EC 3.6.1.22). Catalysed by NAD+ diphosphatase: ABE82_02690.
* Nicotinate D-ribonucleotide <=> Nicotinate D-ribonucleoside. Nicotinate D-ribonucleotide + H2O <=> Nicotinate D-ribonucleoside + Orthophosphate (R03346, EC 3.1.3.5). Catalysed by 5'-nucleotidase: ABE82_08255; 5'-nucleotidase / UDP-sugar diphosphatase: ABE82_05650.
* Nicotinate D-ribonucleoside <=> Nicotinate. Nicotinate D-ribonucleoside + Orthophosphate <=> Nicotinate + alpha-D-Ribose 1-phosphate + H+ (R02295, EC 2.4.2.1). Catalysed by purine-nucleoside phosphorylase: ABE82_15340; purine-nucleoside phosphorylase: ABE82_21740.
* NAD+ <=> NADP+. ATP + NAD+ <=> ADP + NADP+ (R00104, EC 2.7.1.23). Catalysed by NAD+ kinase: ppnK (ABE82_20715).
* NAD+ <=> Nicotinamide. NAD+ + Histone N6-acetyl-L-lysine + H2O <=> Nicotinamide + Histone-L-lysine + O-Acetyl-ADP-ribose + H+ (R10633, EC 2.3.1.286). Catalysed by NAD-dependent protein deacetylase/lipoamidase: ABE82_18905.
* NAD+ <=> Nicotinamide. NAD+ + Protein N6-acetyl-L-lysine + H2O <=> Nicotinamide + Protein lysine + O-Acetyl-ADP-ribose + H+ (R10634, EC 2.3.1.286). Catalysed by NAD-dependent protein deacetylase/lipoamidase: ABE82_18905.
* dGDP <=> dGTP. dGTP + Pyruvate <=> dGDP + Phosphoenolpyruvate (R01858, EC 2.7.1.40). Catalysed by pyruvate kinase: ABE82_01485, ABE82_08390.
* dGDP <=> dGMP. ATP + dGMP <=> ADP + dGDP (R02090, EC 2.7.4.8). Catalysed by guanylate kinase: ABE82_15875.
* dCDP <=> dCMP. ATP + dCMP <=> ADP + dCDP (R01665, EC 2.7.4.25). Catalysed by CMP/dCMP kinase: ABE82_15150.
* Links Enzyme N6-(lipoyl)lysine + 4-Methyl-2-oxopentanoate and [Dihydrolipoyllysine-residue (2-methylpropanoyl)transferase] S-(3-methylbutanoyl)dihydrolipoyllysine. 4-Methyl-2-oxopentanoate + Enzyme N6-(lipoyl)lysine <=> [Dihydrolipoyllysine-residue (2-methylpropanoyl)transferase] S-(3-methylbutanoyl)dihydrolipoyllysine + CO2 (R01702, EC 1.2.4.4). Catalysed by 2-oxoisovalerate dehydrogenase E1 component subunit alpha: ABE82_15395; 2-oxoisovalerate dehydrogenase E1 component subunit beta: ABE82_15390.
* 1,4-beta-D-Mannan <=> D-Mannose. 1,4-beta-D-Mannan + (n-1) H2O <=> n D-Mannose (R01332, EC 3.2.1.78). Catalysed by mannan endo-1,4-beta-mannosidase: ABE82_03090, ABE82_05975, ABE82_12475, ABE82_16445, ABE82_20505, ABE82_22930.
* L-Alanine <=> Pyruvate. L-Alanine + NAD+ + H2O <=> Pyruvate + Ammonia + NADH + H+ (R00396, EC 1.4.1.1). Catalysed by alanine dehydrogenase: ABE82_05280.
* L-Alanine <=> D-Alanine (R00401, EC 5.1.1.1). Catalysed by alanine racemase: ABE82_06435.
* 2,3-Dihydroxytoluene <=> 2-Hydroxy-6-keto-2,4-heptadienoate. 2,3-Dihydroxytoluene + Oxygen <=> 2-Hydroxy-6-keto-2,4-heptadienoate (R04089, EC 1.13.11.2). Catalysed by catechol 2,3-dioxygenase: ABE82_13455.
* Formate <=> CO2. Formate + NAD+ <=> H+ + CO2 + NADH (R00519, EC 1.17.1.9). Catalysed by formate dehydrogenase major subunit: ABE82_17480.
* Formate <=> Oxalate. Oxalate <=> Formate + CO2 (R00522, EC 4.1.1.2). Catalysed by oxalate decarboxylase: ABE82_11750.
* N(omega)-Hydroxyarginine <=> Nitric oxide. 2 N(omega)-Hydroxyarginine + Reduced flavodoxin + 2 Oxygen <=> 2 L-Citrulline + 2 Nitric oxide + Oxidized flavodoxin + 2 H2O (R11713, EC 1.14.14.47). Catalysed by nitric-oxide synthase, bacterial: ABE82_24070.
* 4-Guanidinobutanamide <=> 4-Guanidinobutanoate. 4-Guanidinobutanamide + H2O <=> 4-Guanidinobutanoate + Ammonia (R03180, EC 3.5.1.4). Catalysed by amidase: ABE82_13195.
* L-Arginine <=> N(omega)-Hydroxyarginine. 2 L-Arginine + 2 Reduced flavodoxin + 2 Oxygen <=> 2 N(omega)-Hydroxyarginine + 2 Oxidized flavodoxin + 2 H2O (R11712, EC 1.14.14.47). Catalysed by nitric-oxide synthase, bacterial: ABE82_24070.
* L-Citrulline <=> L-Arginine. 2 L-Arginine + 3 Reduced flavodoxin + 4 Oxygen <=> 2 L-Citrulline + 2 Nitric oxide + 3 Oxidized flavodoxin + 4 H2O (R11711, EC 1.14.14.47). Catalysed by nitric-oxide synthase, bacterial: ABE82_24070.
* Indole <=> L-Tryptophan. L-Serine + Indole <=> L-Tryptophan + H2O (R00674, EC 4.2.1.20). Catalysed by tryptophan synthase alpha chain: ABE82_14975; tryptophan synthase beta chain: ABE82_14980.
* Pyridoxamine phosphate <=> Pyridoxamine. ATP + Pyridoxamine <=> ADP + Pyridoxamine phosphate (R02493, EC 2.7.1.35). Catalysed by pyridoxine kinase: ABE82_21665.
* D-Gluconic acid <=> 6-Phospho-D-gluconate. ATP + D-Gluconic acid <=> ADP + 6-Phospho-D-gluconate (R01737, EC 2.7.1.12). Catalysed by gluconokinase: ABE82_02330, ABE82_25400.
* 2-Dehydro-3-deoxy-D-gluconate <=> (4S)-4,6-Dihydroxy-2,5-dioxohexanoate. 2-Dehydro-3-deoxy-D-gluconate + NAD+ <=> (4S)-4,6-Dihydroxy-2,5-dioxohexanoate + NADH + H+ (R01542, EC 1.1.1.127). Catalysed by 2-dehydro-3-deoxy-D-gluconate 5-dehydrogenase: ABE82_24300.
* O-Phospho-L-serine <=> L-Cysteine. O-Phospho-L-serine + Hydrogen sulfide <=> L-Cysteine + Orthophosphate (R07274, EC 2.5.1.47). Catalysed by cysteine synthase: ABE82_00330, ABE82_04485.
* Thiamine <=> 5-(2-Hydroxyethyl)-4-methylthiazole + 4-Amino-5-hydroxymethyl-2-methylpyrimidine. Thiamine + H2O <=> 4-Amino-5-hydroxymethyl-2-methylpyrimidine + 5-(2-Hydroxyethyl)-4-methylthiazole + H+ (R02133, EC 3.5.99.2). Catalysed by thiaminase (transcriptional activator TenA): ABE82_19690.
* 4-Amino-5-aminomethyl-2-methylpyrimidine <=> 4-Amino-5-hydroxymethyl-2-methylpyrimidine. 4-Amino-5-aminomethyl-2-methylpyrimidine + H2O <=> 4-Amino-5-hydroxymethyl-2-methylpyrimidine + Ammonia (R09993, EC 3.5.99.2). Catalysed by thiaminase (transcriptional activator TenA): ABE82_19690.
* Thymine <=> Thymidine. Thymidine + Orthophosphate <=> Thymine + 2-Deoxy-D-ribose 1-phosphate (R01570, EC 2.4.2.2). Catalysed by pyrimidine-nucleoside phosphorylase: deoA; purine/pyrimidine-nucleoside phosphorylase: ABE82_06685.
* Thymidine <=> dTMP. ATP + Thymidine <=> ADP + dTMP (R01567, EC 2.7.1.21). Catalysed by thymidine kinase: ABE82_15410.
* dTTP <=> dTMP. dTTP + H2O <=> dTMP + Diphosphate (R11323, EC 3.6.1.-). Catalysed by nucleoside triphosphate pyrophosphatase: ABE82_19360.
* Thymidine <=> dTMP. dTMP + H2O <=> Thymidine + Orthophosphate (R01569, EC 3.1.3.5). Catalysed by 5'-nucleotidase: ABE82_08255; 5'-nucleotidase / UDP-sugar diphosphatase: ABE82_05650.
* Biotin <=> Biotinyl-5'-AMP. ATP + Biotin <=> Diphosphate + Biotinyl-5'-AMP (R01074, EC 6.3.4.15). Catalysed by BirA family transcriptional regulator, biotin operon repressor / biotin---[acetyl-CoA-carboxylase] ligase: ABE82_14875.
* Biotinyl-5'-AMP <=> Holo-[carboxylase]. Biotinyl-5'-AMP + Apo-[carboxylase] <=> AMP + Holo-[carboxylase] (R05145, EC 6.3.4.15). Catalysed by BirA family transcriptional regulator, biotin operon repressor / biotin---[acetyl-CoA-carboxylase] ligase: ABE82_14875.
* HCO3- <=> CO2. HCO3- + H+ <=> CO2 + H2O (R10092, EC 4.2.1.1). Catalysed by carbonic anhydrase: ABE82_14405; carbonic anhydrase: ABE82_01440.
* Starch <=> Dextrin. Starch <=> Dextrin + Maltose (R02112, EC 3.2.1.1, 3.2.1.133). Catalysed by alpha-amylase: ABE82_12330, ABE82_24470, ABE82_24690; cyclomaltodextrinase / maltogenic alpha-amylase / neopullulanase: ABE82_02285.
* Cyclomaltodextrin <=> Maltodextrin. Cyclomaltodextrin + H2O <=> Maltodextrin (R03122, EC 3.2.1.54). Catalysed by cyclomaltodextrinase / maltogenic alpha-amylase / neopullulanase: ABE82_02285.
* Maltodextrin <=> Maltose. Maltodextrin + H2O <=> Maltose (R11262, EC 3.2.1.1, 3.2.1.133). Catalysed by alpha-amylase: ABE82_12330, ABE82_24470, ABE82_24690; cyclomaltodextrinase / maltogenic alpha-amylase / neopullulanase: ABE82_02285.
* Maltose <=> D-Glucose. Maltose + Orthophosphate <=> D-Glucose + beta-D-Glucose 1-phosphate (R01555, EC 2.4.1.8). Catalysed by maltose phosphorylase: ABE82_01305.
* S-Adenosyl-L-homocysteine <=> S-Inosyl-L-homocysteine. S-Adenosyl-L-homocysteine + H2O <=> S-Inosyl-L-homocysteine + Ammonia (R00193, EC 3.5.4.28). Catalysed by 5-methylthioadenosine/S-adenosylhomocysteine deaminase: ABE82_14840.
* 4a-Hydroxytetrahydrobiopterin <=> Dihydrobiopterin. 4a-Hydroxytetrahydrobiopterin <=> Dihydrobiopterin + H2O (R04734, EC 4.2.1.96). Catalysed by 4a-hydroxytetrahydrobiopterin dehydratase: ABE82_00525.
* Naringenin 7-O-beta-D-glucoside <=> Naringin. Naringin + H2O <=> Naringenin 7-O-beta-D-glucoside + beta-L-Rhamnose (R13064, EC 3.2.1.40). Catalysed by alpha-L-rhamnosidase: ABE82_17875.
* Naringenin <=> Naringenin 7-O-beta-D-glucoside. Naringenin 7-O-beta-D-glucoside + H2O <=> Naringenin + beta-D-Glucose (R13081, EC 3.2.1.21). Catalysed by beta-glucosidase: ABE82_01600, ABE82_04580, ABE82_05590, ABE82_17805, ABE82_24010; beta-glucosidase: ABE82_19505, ABE82_21480.
* (S)-4-Hydroxymandelonitrile <=> Dhurrin. Dhurrin + H2O <=> (S)-4-Hydroxymandelonitrile + beta-D-Glucose (R10035, EC 3.2.1.21). Catalysed by beta-glucosidase: ABE82_01600, ABE82_04580, ABE82_05590, ABE82_17805, ABE82_24010; beta-glucosidase: ABE82_19505, ABE82_21480.
* N-Acylsphingosine <=> Glucosylceramide. Glucosylceramide + H2O <=> D-Glucose + N-Acylsphingosine (R01498, EC 3.2.1.45). Catalysed by glucosylceramidase: ABE82_03265, ABE82_04585.
* Reduced FMN <=> FMN. Reduced FMN + NADP+ <=> FMN + NADPH + H+ (R05706, EC 1.5.1.38). Catalysed by FMN reductase: ABE82_11070; FMN reductase (NADPH): ABE82_02165.
* Reduced FMN <=> Prenylated FMNH2. Dimethylallyl phosphate + Reduced FMN <=> Prenylated FMNH2 + Orthophosphate (R11225, EC 2.5.1.129). Catalysed by flavin prenyltransferase: ABE82_01980, ABE82_15040.
* L-Ribulose 5-phosphate <=> L-Ribulose. ATP + L-Ribulose <=> ADP + L-Ribulose 5-phosphate (R02439, EC 2.7.1.16). Catalysed by L-ribulokinase: ABE82_08845.
* S-(Hydroxymethyl)glutathione <=> S-Formylglutathione. S-(Hydroxymethyl)glutathione + NAD+ <=> S-Formylglutathione + NADH + H+ (R06983, EC 1.1.1.284). Catalysed by S-(hydroxymethyl)glutathione dehydrogenase / alcohol dehydrogenase: ABE82_25215.
* (GalNAc)2 (GlcA)1 (S)2 <=> DWA-2. G12336 + H2O <=> DWA-2 + N-Acetylgalactosamine 4-sulfate (R07825, EC 3.2.1.35). Catalysed by hyaluronoglucosaminidase: ABE82_01765.
* D-Galacturonate <=> D-Galactaro-1,5-lactone. D-Galacturonate + NAD+ <=> D-Galactaro-1,5-lactone + NADH + H+ (R10841, EC 1.1.1.203). Catalysed by uronate dehydrogenase: ABE82_17330.
* Molybdoenzyme molybdenum cofactor <=> Guanylyl molybdenum cofactor. Molybdoenzyme molybdenum cofactor + GTP <=> Guanylyl molybdenum cofactor + Diphosphate (R11581, EC 2.7.7.77). Catalysed by molybdenum cofactor guanylyltransferase: ABE82_23590.
* Propanoate <=> Propanoyl-CoA. ATP + Propanoate + CoA <=> AMP + Diphosphate + Propanoyl-CoA (R00925, EC 6.2.1.1). Catalysed by acetyl-CoA synthetase: ABE82_12120, ABE82_16020.
* Propanoate <=> Propanoyl-CoA. Acetyl-CoA + Propanoate <=> Acetate + Propanoyl-CoA (R00928, EC 2.8.3.1). Catalysed by propionate CoA-transferase: ABE82_13615.
* Propanoate <=> Propanoyl phosphate. ATP + Propanoate <=> ADP + Propanoyl phosphate (R01353, EC 2.7.2.1). Catalysed by acetate kinase: ABE82_14815.
* D-Tagatose 6-phosphate <=> D-Tagatose 1,6-bisphosphate. D-Tagatose 6-phosphate + ATP <=> D-Tagatose 1,6-bisphosphate + ADP (R03236, EC 2.7.1.11, 2.7.1.144). Catalysed by 6-phosphofructokinase 1: ABE82_09045; tagatose 6-phosphate kinase: ABE82_23565.
* D-Tagatose 6-phosphate <=> D-Tagatose 1,6-bisphosphate. CTP + D-Tagatose 6-phosphate <=> CDP + D-Tagatose 1,6-bisphosphate (R03237, EC 2.7.1.11). Catalysed by 6-phosphofructokinase 1: ABE82_09045.
* D-Tagatose 6-phosphate <=> D-Tagatose 1,6-bisphosphate. UTP + D-Tagatose 6-phosphate <=> UDP + D-Tagatose 1,6-bisphosphate (R03238, EC 2.7.1.11). Catalysed by 6-phosphofructokinase 1: ABE82_09045.
* D-Tagatose 6-phosphate <=> D-Tagatose 1,6-bisphosphate. ITP + D-Tagatose 6-phosphate <=> IDP + D-Tagatose 1,6-bisphosphate (R03239, EC 2.7.1.11). Catalysed by 6-phosphofructokinase 1: ABE82_09045.
* myo-Inositol 4-phosphate <=> myo-Inositol. myo-Inositol 4-phosphate + H2O <=> myo-Inositol + Orthophosphate (R01186, EC 3.1.3.25). Catalysed by myo-inositol-1(or 4)-monophosphatase: ABE82_03745.
* Glycerone <=> Glycerol. Glycerol + NAD+ <=> Glycerone + NADH + H+ (R01034, EC 1.1.1.6). Catalysed by glycerol dehydrogenase: ABE82_13525, ABE82_16455, gldA (ABE82_18630).
* Agmatine <=> N-Carbamoylputrescine. Agmatine + H2O <=> N-Carbamoylputrescine + Ammonia (R01416, EC 3.5.3.12). Catalysed by agmatine deiminase: ABE82_11795.
* N-Carbamoylputrescine <=> Putrescine. N-Carbamoylputrescine + H2O <=> Putrescine + CO2 + Ammonia (R01152, EC 3.5.1.53). Catalysed by N-carbamoylputrescine amidase: ABE82_11800.
* 4-Aminobutyraldehyde <=> 4-Aminobutanoate. 4-Aminobutyraldehyde + NADP+ + H2O <=> 4-Aminobutanoate + NADPH + H+ (R01986, EC 1.2.1.3). Catalysed by aldehyde dehydrogenase (NAD+): ABE82_00400.
* 4-Aminobutyraldehyde <=> 4-Aminobutanoate. 4-Aminobutyraldehyde + NAD+ + H2O <=> 4-Aminobutanoate + NADH + H+ (R02549, EC 1.2.1.3). Catalysed by aldehyde dehydrogenase (NAD+): ABE82_00400.
* Carboxyspermidine <=> Spermidine. Carboxyspermidine <=> Spermidine + CO2 (R09081, EC 4.1.1.96). Catalysed by carboxynorspermidine decarboxylase: ABE82_08780.
* Agmatine <=> N1-[(S)-3-amino-3-carboxypropyl]agmatine. N1-[(S)-3-amino-3-carboxypropyl]agmatine + NADP+ + H2O <=> Agmatine + L-Aspartate 4-semialdehyde + NADPH + H+ (R13291, EC 1.5.1.55). Catalysed by carboxyaminopropylagmatine dehydrogenase: ABE82_08775.
* 5-Hydroxy-N-formylkynurenine <=> 5-Hydroxykynurenine. 5-Hydroxy-N-formylkynurenine + H2O <=> 5-Hydroxykynurenine + Formate (R04911, EC 3.5.1.9). Catalysed by arylformamidase: ABE82_12470.
* 3,4-Dihydroxymandelaldehyde <=> 3,4-Dihydroxyphenylethyleneglycol. 3,4-Dihydroxyphenylethyleneglycol + NAD+ <=> 3,4-Dihydroxymandelaldehyde + NADH + H+ (R04880, EC 1.1.1.1). Catalysed by S-(hydroxymethyl)glutathione dehydrogenase / alcohol dehydrogenase: ABE82_25215; acetaldehyde dehydrogenase / alcohol dehydrogenase: ABE82_15655; alcohol dehydrogenase, propanol-preferring: adhP.
* 3'-Phosphoadenylyl sulfate <=> Adenylyl sulfate. 3'-Phosphoadenylyl sulfate + H2O <=> Adenylyl sulfate + Orthophosphate (R00508, EC 3.1.3.7). Catalysed by bifunctional oligoribonuclease and PAP phosphatase NrnA: ABE82_10380.
* Galactitol <=> Galactitol 1-phosphate. Galactitol + Protein N(pi)-phospho-L-histidine <=> Galactitol 1-phosphate + Protein histidine (R05570, EC 2.7.1.200). Catalysed by galactitol PTS system EIIA component: ABE82_13070; galactitol PTS system EIIB component: ABE82_13100; galactitol PTS system EIIC component: ABE82_13095.
* D-Galactose <=> D-Tagatose (R13545, EC 5.3.1.4). Catalysed by L-arabinose isomerase: ABE82_25515.
* Arabinan <=> L-Arabinose. Arabinan + H2O <=> Arabinan + L-Arabinose (R01762, EC 3.2.1.55). Catalysed by alpha-L-arabinofuranosidase: ABE82_01660, ABE82_12600, ABE82_15705; arabinoxylan arabinofuranohydrolase: ABE82_13190.
* Lactose <=> alpha-D-Glucose + D-Galactose. Lactose + H2O <=> alpha-D-Glucose + D-Galactose (R01678, EC 3.2.1.23). Catalysed by beta-galactosidase: ABE82_01215, ABE82_03105, ABE82_24490.
* Raffinose <=> Sucrose. Raffinose + H2O <=> D-Galactose + Sucrose (R01103, EC 3.2.1.22). Catalysed by alpha-galactosidase: ABE82_05000; alpha-galactosidase: ABE82_02755, ABE82_03640, ABE82_11720, ABE82_12245.
* Raffinose <=> Melibiose. Raffinose + H2O <=> Melibiose + D-Fructose (R02410, EC 3.2.1.26). Catalysed by beta-fructofuranosidase: ABE82_01470, ABE82_05595, ABE82_21995.
* Melibiose <=> D-Glucose. Melibiose + H2O <=> D-Galactose + D-Glucose (R01101, EC 3.2.1.22). Catalysed by alpha-galactosidase: ABE82_05000; alpha-galactosidase: ABE82_02755, ABE82_03640, ABE82_11720, ABE82_12245.
* Stachyose <=> D-Gal alpha 1->6D-Gal alpha 1->6D-Glucose. Stachyose + H2O <=> D-Gal alpha 1->6D-Gal alpha 1->6D-Glucose + D-Fructose (R03635, EC 3.2.1.26). Catalysed by beta-fructofuranosidase: ABE82_01470, ABE82_05595, ABE82_21995.
* D-Gal alpha 1->6D-Gal alpha 1->6D-Glucose <=> D-Galactose. D-Gal alpha 1->6D-Gal alpha 1->6D-Glucose + H2O <=> D-Galactose + Melibiose (R05549, EC 3.2.1.22). Catalysed by alpha-galactosidase: ABE82_05000; alpha-galactosidase: ABE82_02755, ABE82_03640, ABE82_11720, ABE82_12245.
* Raffinose <=> Stachyose. Stachyose + H2O <=> Raffinose + D-Galactose (R03634, EC 3.2.1.22). Catalysed by alpha-galactosidase: ABE82_05000; alpha-galactosidase: ABE82_02755, ABE82_03640, ABE82_11720, ABE82_12245.
* sn-Glycerol 3-phosphate <=> Glycerone phosphate. sn-Glycerol 3-phosphate + NAD+ <=> Glycerone phosphate + NADH + H+ (R00842, EC 1.1.1.94). Catalysed by glycerol-3-phosphate dehydrogenase (NAD(P)+): gpsA (ABE82_15125).
* sn-Glycerol 3-phosphate <=> Glycerone phosphate. sn-Glycerol 3-phosphate + NADP+ <=> Glycerone phosphate + NADPH + H+ (R00844, EC 1.1.1.94). Catalysed by glycerol-3-phosphate dehydrogenase (NAD(P)+): gpsA.
* sn-Glycerol 3-phosphate <=> Glycerol. ATP + Glycerol <=> ADP + sn-Glycerol 3-phosphate (R00847, EC 2.7.1.30). Catalysed by glycerol kinase: ABE82_16310, glpK (ABE82_19530), glpK (ABE82_24250).
* sn-Glycerol 3-phosphate <=> Glycerone phosphate. sn-Glycerol 3-phosphate + FAD <=> Glycerone phosphate + FADH2 (R00848, EC 1.1.5.3). Catalysed by glycerol-3-phosphate dehydrogenase: ABE82_24245.
* sn-Glycerol 3-phosphate <=> 1-Acyl-sn-glycerol 3-phosphate. Acyl phosphate + sn-Glycerol 3-phosphate <=> 1-Acyl-sn-glycerol 3-phosphate + Orthophosphate (R12241, EC 2.3.1.275). Catalysed by acyl phosphate:glycerol-3-phosphate acyltransferase: ABE82_15130.
* 1,2-Diacyl-sn-glycerol <=> Phosphatidate. ATP + 1,2-Diacyl-sn-glycerol <=> ADP + Phosphatidate (R02240, EC 2.7.1.107). Catalysed by diacylglycerol kinase (ATP): ABE82_04195, ABE82_25335.
* 1,2-Diacyl-sn-glycerol <=> 3-D-Glucosyl-1,2-diacylglycerol. UDP-glucose + 1,2-Diacyl-sn-glycerol <=> UDP + 3-D-Glucosyl-1,2-diacylglycerol (R02689, EC 2.4.1.315). Catalysed by processive 1,2-diacylglycerol beta-glucosyltransferase: ABE82_02830, ABE82_07155, ABE82_22085.
* 3-D-Glucosyl-1,2-diacylglycerol <=> Diglucosyldiacylglycerol. 3-D-Glucosyl-1,2-diacylglycerol + UDP-glucose <=> Diglucosyldiacylglycerol + UDP (R04377, EC 2.4.1.315). Catalysed by processive 1,2-diacylglycerol beta-glucosyltransferase: ABE82_02830, ABE82_07155, ABE82_22085.
* Diglucosyldiacylglycerol <=> Glycerophosphoglycoglycerolipid. Phosphatidylglycerol + Diglucosyldiacylglycerol <=> 1,2-Diacyl-sn-glycerol + Glycerophosphoglycoglycerolipid (R05081, EC 2.7.8.20). Catalysed by lipoteichoic acid synthase: ABE82_08935.
* alpha-Kojibiosyldiacylglycerol <=> Glycerophosphoglycoglycerolipid. Phosphatidylglycerol + alpha-Kojibiosyldiacylglycerol <=> 1,2-Diacyl-sn-glycerol + Glycerophosphoglycoglycerolipid (R10849, EC 2.7.8.20). Catalysed by lipoteichoic acid synthase: ABE82_08935.
* N-Acetyl-D-glucosamine 6-phosphate <=> D-Glucosamine 6-phosphate. N-Acetyl-D-glucosamine 6-phosphate + H2O <=> D-Glucosamine 6-phosphate + Acetate (R02059, EC 3.5.1.25). Catalysed by N-acetylglucosamine-6-phosphate deacetylase: ABE82_19985.
* N-Acetyl-D-glucosamine 6-phosphate <=> N-Acetyl-D-mannosamine 6-phosphate (R02087, EC 5.1.3.9). Catalysed by N-acylglucosamine-6-phosphate 2-epimerase: ABE82_01775.
* 3-(Methylthio)propanoate <=> 1,2-Dihydroxy-5-(methylthio)pent-1-en-3-one. 1,2-Dihydroxy-5-(methylthio)pent-1-en-3-one + Oxygen <=> 3-(Methylthio)propanoate + Formate + CO (R07363, EC 1.13.11.53). Catalysed by 1,2-dihydroxy-3-keto-5-methylthiopentene dioxygenase: ABE82_14165.
* Phytic acid <=> D-myo-Inositol 1,2,4,5,6-pentakisphosphate. Phytic acid + H2O <=> D-myo-Inositol 1,2,4,5,6-pentakisphosphate + Orthophosphate (R03371, EC 3.1.3.8). Catalysed by 3-phytase: ABE82_01130.
* Lactosylceramide <=> Globotriaosylceramide. H2O + Globotriaosylceramide <=> D-Galactose + Lactosylceramide (R05961, EC 3.2.1.22). Catalysed by alpha-galactosidase: ABE82_05000; alpha-galactosidase: ABE82_02755, ABE82_03640, ABE82_11720, ABE82_12245.
* Pectate <=> 4-(4-Deoxy-alpha-D-gluc-4-enuronosyl)-D-galacturonate. Pectate <=> 4-(4-Deoxy-alpha-D-gluc-4-enuronosyl)-D-galacturonate + Pectate (R02361, EC 4.2.2.2). Catalysed by pectate lyase: ABE82_01255, ABE82_18485; pectate lyase C: ABE82_04465.
* 5-Dehydro-4-deoxy-D-glucuronate <=> (4S)-4,6-Dihydroxy-2,5-dioxohexanoate (R04383, EC 5.3.1.17). Catalysed by 4-deoxy-L-threo-5-hexosulose-uronate ketol-isomerase: ABE82_24310.
* 4-Deoxy-L-threo-hex-4-enopyranuronate <=> 5-Dehydro-4-deoxy-D-glucuronate (R13196, EC 4.2.99.25). Catalysed by unsaturated pyranuronate lyase: ABE82_18400.
* CDP-diacylglycerol <=> Phosphatidylglycerophosphate. CDP-diacylglycerol + sn-Glycerol 3-phosphate <=> CMP + Phosphatidylglycerophosphate (R01801, EC 2.7.8.5). Catalysed by CDP-diacylglycerol---glycerol-3-phosphate 3-phosphatidyltransferase: ABE82_10505.
* Cardiolipin <=> Phosphatidylglycerol. 2 Phosphatidylglycerol <=> Cardiolipin + Glycerol (R07390, EC 2.7.8.-). Catalysed by cardiolipin synthase A/B: ABE82_06090, ABE82_23540, ABE82_23545.
* D-Glucose 6-phosphate <=> D-Glucose. ATP + D-Glucose <=> ADP + D-Glucose 6-phosphate (R00299, EC 2.7.1.2). Catalysed by glucokinase: ABE82_00910, ABE82_01785.
* D-Glucose 6-phosphate <=> D-Fructose 6-phosphate (R00771, EC 5.3.1.9). Catalysed by glucose-6-phosphate isomerase: ABE82_06695.
* Lactosylceramide <=> Glucosylceramide. Lactosylceramide + H2O <=> Glucosylceramide + D-Galactose (R03355, EC 3.2.1.23). Catalysed by beta-galactosidase: ABE82_01215, ABE82_03105, ABE82_24490.
* Glutathione disulfide <=> Glutathione. Hydrogen peroxide + 2 Glutathione <=> Glutathione disulfide + 2 H2O (R00274, EC 1.11.1.9). Catalysed by glutathione peroxidase: ABE82_06525, ABE82_23655, ABE82_25135.
* Peptide <=> L-Proline. Peptide + H2O <=> L-Proline + Peptide (R00135, EC 3.4.11.5). Catalysed by proline iminopeptidase: ABE82_12205.
* 4-Hydroxy-2-oxoglutarate <=> Glyoxylate. 4-Hydroxy-2-oxoglutarate <=> Pyruvate + Glyoxylate (R00470, EC 4.1.3.42). Catalysed by 2-dehydro-3-deoxyphosphogluconate aldolase / (4S)-4-hydroxy-2-oxoglutarate aldolase: ABE82_24305.
* L-Asparagine <=> L-Aspartate. L-Asparagine + H2O <=> L-Aspartate + Ammonia (R00485, EC 3.5.1.1). Catalysed by L-asparaginase: ABE82_03910, ABE82_24940.
